Phosphotransferase system (PTS) - Streptococcus intermedius C270
KEGG pathway siu02060
Organism: Streptococcus intermedius C270 (Prokaryotes > Bacteria > Bacilli > Streptococcus)
Projected from a reference pathway through KEGG orthologs, so not all of it need apply to this organism.
Class: Environmental Information Processing > Membrane transport

Interactions and regulation (reference wiring, genes placed by orthology)
- Key: -> activation, -| inhibition, => induced expression, =| repressed expression, --- binding, -+- dissociation, ..> indirect effect, -/- lost interaction, ... state change.
- ptsI -> ptsH (phosphorylation)
- ptsH -> SII_0336 [crr]; the complex of SII_1738 [malX] + SII_0336 [crr]; scrA/SII_0100 [scrA]; the complex of SII_1263 [treB] + SII_0336 [crr]; the complex of lacE + lacF; the complex of celD group (celD, SII_0252 [celB], SII_0702 [celB], SII_1102 [celB], SII_1480 [celB]) + celB/SII_0255 [celA]/SII_1103 [celA] + celC1/SII_0256 [celC]/SII_1104 [celC]; the complex of manN/SII_0072 [manZ] + manM/SII_0071 [manY] + manL/SII_0073 [manXa]; the complex of SII_1525 [agaV] + SII_1523 [agaE] + SII_1524 [agaW] + SII_1527 [agaF]/SII_1616 [agaF]; SII_1527 [agaF]/SII_1616 [agaF]; the complex of sgaT1/sgaT + ptxA + SII_1514 [ulaB]/SII_1642 [ulaB]; the complex of SII_0429 [gatB] + SII_0430 [gatC] + SII_0428 [gatA] (phosphorylation)
- SII_0336 [crr] is linked to D-Glucose 6-phosphate (relation type not given)
- The complex of manN/SII_0072 [manZ] + manM/SII_0071 [manY] + manL/SII_0073 [manXa] is linked to D-Mannose 6-phosphate (relation type not given)
- The complex of SII_1738 [malX] + SII_0336 [crr] is linked to Maltose 6'-phosphate/D-Glucose 6-phosphate (relation type not given)
- scrA/SII_0100 [scrA] is linked to Sucrose 6-phosphate (relation type not given)
- SII_0336 [crr] is linked to Arbutin 6-phosphate/Salicin 6-phosphate/6-Phospho-beta-D-glucosyl-(1,4)-D-glucose (relation type not given)
- SII_1527 [agaF]/SII_1616 [agaF] is linked to D-Galactosamine 6-phosphate (relation type not given)
- The complex of SII_1525 [agaV] + SII_1523 [agaE] + SII_1524 [agaW] + SII_1527 [agaF]/SII_1616 [agaF] is linked to N-Acetyl-D-galactosamine 6-phosphate (relation type not given)
- SII_0336 [crr] is linked to N-Acetylmuramic acid 6-phosphate (relation type not given)
- The complex of SII_1263 [treB] + SII_0336 [crr] is linked to alpha,alpha'-Trehalose 6-phosphate (relation type not given)
- The complex of lacE + lacF is linked to Lactose 6'-phosphate (relation type not given)
- The complex of SII_0429 [gatB] + SII_0430 [gatC] + SII_0428 [gatA] is linked to D-Galactose 6-phosphate (relation type not given)
- The complex of sgaT1/sgaT + ptxA + SII_1514 [ulaB]/SII_1642 [ulaB] is linked to L-Ascorbate 6-phosphate (relation type not given)
- The complex of celD group + celB/SII_0255 [celA]/SII_1103 [celA] + celC1/SII_0256 [celC]/SII_1104 [celC] is linked to N,N'-Diacetylchitobiose 6'-phosphate/6-Phospho-beta-D-glucosyl-(1,4)-D-glucose (relation type not given)
- ptsH -> fruA (phosphorylation)
- D-Glucose is linked to SII_0336 [crr] (relation type not given)
- D-Mannose is linked to the complex of manN/SII_0072 [manZ] + manM/SII_0071 [manY] + manL/SII_0073 [manXa] (relation type not given)
- fruB is linked to beta-D-Fructose 1,6-bisphosphate (relation type not given)
- Maltose/D-Glucose is linked to the complex of SII_1738 [malX] + SII_0336 [crr] (relation type not given)
- Sucrose is linked to scrA/SII_0100 [scrA] (relation type not given)
- Arbutin/Salicin/Cellobiose is linked to SII_0336 [crr] (relation type not given)
- N-Acetyl-D-galactosamine is linked to the complex of SII_1525 [agaV] + SII_1523 [agaE] + SII_1524 [agaW] + SII_1527 [agaF]/SII_1616 [agaF] (relation type not given)
- D-Galactosamine is linked to SII_1527 [agaF]/SII_1616 [agaF] (relation type not given)
- alpha,alpha-Trehalose is linked to the complex of SII_1263 [treB] + SII_0336 [crr] (relation type not given)
- N-Acetylmuramate is linked to SII_0336 [crr] (relation type not given)
- Lactose is linked to the complex of lacE + lacF (relation type not given)
- Ascorbate is linked to the complex of sgaT1/sgaT + ptxA + SII_1514 [ulaB]/SII_1642 [ulaB] (relation type not given)
- D-Galactose is linked to the complex of SII_0429 [gatB] + SII_0430 [gatC] + SII_0428 [gatA] (relation type not given)
- Cellobiose/Chitobiose is linked to the complex of celD group + celB/SII_0255 [celA]/SII_1103 [celA] + celC1/SII_0256 [celC]/SII_1104 [celC] (relation type not given)

Genes
- ptsI (SII_1062): phosphoenolpyruvate-protein phosphotransferase [K08483; EC 2.7.3.9]
- ptsH (SII_1063): phosphocarrier protein HPr [K02784]
- SII_0336: glucose-specific enzyme [K02777; EC 2.7.1.-]
- SII_1738: putative PTS enzyme [K02791; EC 2.7.1.199, 2.7.1.208]
- SII_0337: PTS system glucose-specific EIICBA component [K20108; EC 2.7.1.208]
- SII_0100: PTS system, sucrose-specific IIB component protein [K02810; EC 2.7.1.211]
- scrA (SII_1489): PTS system IIABC component [K02810; EC 2.7.1.211]
- SII_1263: putative PTS system, enzyme II [K02819; EC 2.7.1.201]
- lacF (SII_0434): PTS system, lactose-specific IIA component [K02786; EC 2.7.1.207]
- lacE (SII_0435): PTS system, lactose-specific IIBC component [K02788; EC 2.7.1.207]
- SII_0256: PTS system, IIA subunit [K02759; EC 2.7.1.196, 2.7.1.205]
- SII_1104: PTS system, IIA component [K02759; EC 2.7.1.196, 2.7.1.205]
- celC1 (SII_1143): putative PTS system, cellobiose-specific IIA component [K02759; EC 2.7.1.196, 2.7.1.205]
- SII_0255: PTS system, lactose/cellobiose-specific IIB component [K02760; EC 2.7.1.196, 2.7.1.205]
- SII_1103: PTS system, cellobiose-specific IIB component [K02760; EC 2.7.1.196, 2.7.1.205]
- celB (SII_1145): PTS system, IIB component [K02760; EC 2.7.1.196, 2.7.1.205]
- SII_0252: PTS system, cellobiose-specific IIC component [K02761]
- SII_0702: component of a phospotransferase system [K02761]
- SII_1102: PTS system, cellobiose-specific IIC component [K02761]
- celD (SII_1141): putative phosphotransferase (PTS) system [K02761]
- SII_1480: PTS system, lactose/cellobiose family IIC component [K02761]
- SII_0073: putative PTS system, mannose-specific IIA component [K02793; EC 2.7.1.191]
- manL (SII_1412): putative phosphotransferase system, mannose-specific EIIAB [K02794; EC 2.7.1.191]
- SII_0071: putative PTS phosphotransferase system sugar-specific EIIC component [K02795]
- manM (SII_1413): PTS system, mannose-specific IIC component [K02795]
- SII_0072: putative mannose permease IID component [K02796]
- manN (SII_1414): PTS system, mannose-specific IID component [K02796]
- SII_1527: PTS system, N-acetylgalactosamine-specific IIA component [K02744; EC 2.7.1.-]
- SII_1616: PTS system, sugar-specific IIA component [K02744; EC 2.7.1.-]
- SII_1525: PTS system, N-acetylgalactosamine-specific IIB component [K02745; EC 2.7.1.-]
- SII_1524: PTS system, N-acetylgalactosamine-specific IIC component [K02746]
- SII_1523: PTS system, N-acetylgalactosamine-specific IID component [K02747]
- SII_0428: PTS system enzyme IIBC component [K20112; EC 2.7.1.204]
- SII_0429: putative PTS system, IIB component [K20113; EC 2.7.1.204]
- SII_0430: putative PTS system IIC component [K20114]
- ptxA (SII_1641): putative phosphotransferase system sugar-specific EII component [K02821; EC 2.7.1.194]
- SII_1514: putative PTS system IIB component [K02822; EC 2.7.1.194]
- SII_1642: putative phosphotransferase system sugar-specific EII component [K02822; EC 2.7.1.194]
- sgaT1 (SII_1513): putative transport protein SgaT, UlaA [K03475]
- sgaT (SII_1643): putative sugar-specific permease, SgaT/UlaA [K03475]
- fruA (SII_0492): putative PTS system, fructose-specific enzyme IIABC component [K02770; EC 2.7.1.202]
- fruB (SII_0491): 1-phosphofructokinase [K00882; EC 2.7.1.56]
